Monobactam biosynthesis - Staphylococcus aureus CA-347 (MRSA)
KEGG pathway sauc00261
Organism: Staphylococcus aureus CA-347 (MRSA) (Prokaryotes > Bacteria > Bacilli > Staphylococcus)
Genes are placed on KEGG's reference pathway by orthology. The organism may not use every step.
Class: Metabolism > Biosynthesis of other secondary metabolites

Monobactams are beta-lactam antibiotics containing a monocyclic beta-lactam nucleus, which is structurally different from penicillin and cephalosporin core structures with another fused ring. This diagram shows biosynthesis of nocardicin A, a naturally occurring monobactam, via the pentapeptide formed by condensation of L-4-hydroxyphenylglycine (L-pHPG), L-arginine and L-serine. Other naturally occurring monobactams are also shown but the biosynthetic pathway is not yet fully characterized. Sulfazecin and other 3-aminomonobactamic acid derivatives are derived from serine or threonine, and tabtoxinine-beta-lactam is a phytotoxin. Aztreonam, a synthetic monobactam originally isolated as SQ 26,180 from Chromobacterium violaceum, is the first clinically used monobactam.

[Reactions]
- L-Aspartate => 4-Phospho-L-aspartate. ATP + L-Aspartate <=> ADP + 4-Phospho-L-aspartate (R00480, EC 2.7.2.4). Catalysed by aspartate kinase: CA347_1266, CA347_1328.
- Pyruvate + L-Aspartate 4-semialdehyde => (2S,4S)-4-Hydroxy-2,3,4,5-tetrahydrodipicolinate. L-Aspartate 4-semialdehyde + Pyruvate <=> (2S,4S)-4-Hydroxy-2,3,4,5-tetrahydrodipicolinate + H2O (R10147, EC 4.3.3.7). Catalysed by 4-hydroxy-tetrahydrodipicolinate synthase: dapA (CA347_1330).
- (2S,4S)-4-Hydroxy-2,3,4,5-tetrahydrodipicolinate => 2,3,4,5-Tetrahydrodipicolinate. 2,3,4,5-Tetrahydrodipicolinate + NAD+ + H2O <=> (2S,4S)-4-Hydroxy-2,3,4,5-tetrahydrodipicolinate + NADH + H+ (R04198, EC 1.17.1.8). Catalysed by 4-hydroxy-tetrahydrodipicolinate reductase: dapB (CA347_1331).
- (2S,4S)-4-Hydroxy-2,3,4,5-tetrahydrodipicolinate => 2,3,4,5-Tetrahydrodipicolinate. 2,3,4,5-Tetrahydrodipicolinate + NADP+ + H2O <=> (2S,4S)-4-Hydroxy-2,3,4,5-tetrahydrodipicolinate + NADPH + H+ (R04199, EC 1.17.1.8). Catalysed by 4-hydroxy-tetrahydrodipicolinate reductase: dapB.

[Other genes on the map]
- asd (CA347_1329): aspartate-semialdehyde dehydrogenase [K00133; EC 1.2.1.11]

[Compounds on the reference map, across all species]
S-Adenosyl-L-methionine; Pyruvate; L-Aspartate; Sulfate; L-Arginine; L-Serine; L-Tyrosine; L-Threonine; Adenylyl sulfate; L-Aspartate 4-semialdehyde; Isonocardicin A; 3-(4-Hydroxyphenyl)pyruvate; Nocardicin E; Nocardicin A; 4-Phospho-L-aspartate; (S)-4-Hydroxymandelate; 4-Hydroxyphenylglyoxylate; 2,3,4,5-Tetrahydrodipicolinate; N-Acetyl-L-2-amino-6-oxopimelate; L-4-Hydroxyphenylglycine; SQ 26180; Nocardicin C; Isonocardicin C; Nocardicin G; (2S,4S)-4-Hydroxy-2,3,4,5-tetrahydrodipicolinate; C20911; C20912; C20913; C20914; C20915; C20916; Tabtoxin; Tabtoxinine-beta-lactam; Isotabtoxin; Tabtoxinine-delta-lactam; N1-Acetyl-tabtoxinine-beta-lactam; Sulfazecin; MM 42842; 3alpha-Hydroxy-3-aminoacylmonobactamic acid

[Related pathways]
- Alanine, aspartate and glutamate metabolism; Glycine, serine and threonine metabolism; Lysine biosynthesis; Phenylalanine, tyrosine and tryptophan biosynthesis
